Glutathione metabolism in Candidatus Endolissoclinum patella L2
Subsystem of Path2Models BMID000000142185, a genome-scale metabolic model of Candidatus Endolissoclinum patella L2. It holds 7 reactions and 4 genes.
The model assigns no subsystems; reactions are grouped by the KEGG pathway of their KEGG reaction, so a group may be only a fragment of its pathway. Arrows are two-way because the pipeline did not curate directions.

reaction | equation | compartment | EC | gene rule | PMID
L-ornithine carboxy-lyase (putrescine-forming) | H(+) + L-ornithinium(1+) <-> putrescine + CO(2) | intracellular | 4.1.1.17 | A1OE_1254 | -
Isocitrate:NADP+ oxidoreductase (decarboxylating) | CO(2) + 2-oxoglutarate + NADPH <-> NADP(+) + isocitrate(3-) | intracellular | 1.1.1.42 | A1OE_877 | -
S-adenosylmethioninamine:putrescine 3-aminopropyltransferase | H(+) + spermidine(3+) + 5'-S-methyl-5'-thioadenosine <-> putrescine + S-adenosylmethioninaminium | intracellular | 2.5.1.16 | A1OE_1167 | -
S-adenosylmethioninamine:spermidine 3-aminopropyltransferase | H(+) + 5'-S-methyl-5'-thioadenosine + spermine(4+) <-> spermidine(3+) + S-adenosylmethioninaminium | intracellular | 2.5.1.16, 2.5.1.22 | A1OE_1167 | -
S-adenosylmethioninamine:cadaverine 3-aminopropyltransferase | H(+) + 5'-S-methyl-5'-thioadenosine + aminopropylcadaverine <-> S-adenosylmethioninaminium + cadaverine | intracellular | 2.5.1.16 | A1OE_1167 | -
L-cysteinylglycine dipeptidase | H2O + L-cysteinylglycine <-> glycine + L-cysteine zwitterion | intracellular | 3.4.11.1, 3.4.11.2, 3.4.11.23, 3.4.13.-, 3.4.13.18, 3.4.13.3 | A1OE_903 | -
R04951 | H2O + R-S-Cysteinylglycine <-> S-alkyl-L-cysteine + glycine | intracellular | 3.4.11.1, 3.4.11.2, 3.4.11.23, 3.4.13.- | A1OE_903 | -